Glycolysis/Gluconeogenesis in an organism or community that the file does not name
Subsystem of target_model_Cluster23_nrps_t1pks_lantipeptide (kaist-sbml/gem), a genome-scale metabolic model of an organism or community that the file does not name. It holds 20 reactions and 38 genes.

1. enolase, EC 4.2.1.11
   D-Glycerate 2-phosphate <-> H2O + Phosphoenolpyruvate  (cytoplasm)
   Genes: XNR_RS11030 or XNR_RS09945

2. pyruvate kinase, EC 2.7.1.40
   H+ + ADP + Phosphoenolpyruvate -> ATP + Pyruvate  (cytoplasm)
   Genes: XNR_RS06985 or XNR_RS24105

3. pyruvate dehydrogenase, EC 1.2.1, 1.2.1.51, 1.2.4.1
   Pyruvate + NAD+ + CoA -> Acetyl-CoA + CO2 + NADH  (cytoplasm)
   Genes: XNR_RS23270 or XNR_RS22430 or XNR_RS04135 or XNR_RS23270 or XNR_RS22430 or XNR_RS04135 or (XNR_RS28150 and XNR_RS15155 and XNR_RS23280 and XNR_RS15220) or XNR_RS03340 or XNR_RS23285 or XNR_RS19880

4. Pyruvate,phosphate dikinase, EC 2.7.9.1
   Pyruvate + ATP + Phosphate -> Phosphoenolpyruvate + AMP + H+ + Diphosphate  (cytoplasm)
   Genes: XNR_RS22035

5. D-Fructose 1-phosphate D-glyceraldehyde-3-phosphate-lyase, EC 4.1.2.13
   D-Fructose 1-phosphate <-> Dihydroxyacetone phosphate + D-Glyceraldehyde  (cytoplasm)
   Genes: XNR_RS15860

6. fructose-bisphosphate aldolase, EC 4.1.2.13
   D-Fructose 1,6-bisphosphate <-> Dihydroxyacetone phosphate + Glyceraldehyde 3-phosphate  (cytoplasm)
   Genes: XNR_RS15860

7. triose-phosphate isomerase, EC 5.3.1.1
   Dihydroxyacetone phosphate <-> Glyceraldehyde 3-phosphate  (cytoplasm)
   Genes: SCO0578 or XNR_RS24375

8. glyceraldehyde-3-phosphate dehydrogenase, EC 1.2.1.12, 1.2.1.59
   NAD+ + Phosphate + Glyceraldehyde 3-phosphate <-> NADH + 3-Phospho-D-glyceroyl phosphate + H+  (cytoplasm)
   Genes: XNR_RS18685 or XNR_RS24365 or XNR_RS04740 or XNR_RS18685 or XNR_RS24365 or XNR_RS04740

9. phosphoglycerate kinase, EC 2.7.2.3
   3-Phospho-D-glycerate + ATP <-> 3-Phospho-D-glyceroyl phosphate + ADP  (cytoplasm)
   Genes: XNR_RS24370

10. glucokinase (D-glucose:ATP), EC 2.7.1.1, 2.7.1.2
   D-Glucose + ATP -> D-Glucose 6-phosphate + ADP + H+  (cytoplasm)
   Genes: XNR_RS23545 or XNR_RS01950 or XNR_RS02720 or XNR_RS00390

11. glucose-6-phosphate isomerase, EC 5.3.1.9
   D-Glucose 6-phosphate <-> D-Fructose 6-phosphate  (cytoplasm)
   Genes: XNR_RS24390

12. phosphofructokinase, EC 2.7.1.11
   ATP + D-Fructose 6-phosphate -> H+ + ADP + D-Fructose 1,6-bisphosphate  (cytoplasm)
   Genes: XNR_RS27740 or XNR_RS06970 or XNR_RS27740 or XNR_RS06970

13. fructose-bisphosphatase, EC 3.1.3.11
   D-Fructose 1,6-bisphosphate + H2O -> D-Fructose 6-phosphate + Phosphate  (cytoplasm)
   Genes: XNR_RS20490

14. phosphoglycerate mutase, EC 5.4.2.1, 5.4.2.11, 5.4.2.12
   D-Glycerate 2-phosphate <-> 3-Phospho-D-glycerate  (cytoplasm)
   Genes: XNR_RS21595 or SCO6818

15. 1,4-alpha-glucan branching enzyme (glycogen -> bglycogen), EC 2.4.1.18
   Glycogen -> branching glycogen  (cytoplasm)
   Genes: XNR_RS06920

16. glycogen phosphorylase, EC 2.4.1.1
   branching glycogen + Phosphate -> D-Glucose 1-phosphate  (cytoplasm)
   Genes: XNR_RS06895

17. glucose-1-phosphate adenylyltransferase, EC 2.7.7.27
   ATP + H+ + D-Glucose 1-phosphate -> ADPglucose + Diphosphate  (cytoplasm)
   Genes: SCO0961

18. glycogen synthase (ADPGlc), EC 2.4.1.21
   ADPglucose -> H+ + Glycogen + ADP  (cytoplasm)
   Genes: SCO0962

19. glycogen phosphorylase
   Glycogen + Phosphate -> D-Glucose 1-phosphate  (cytoplasm)
   Genes: XNR_RS06895

20. glycogen debranching enzyme (bglycogen -> glycogen), EC 2.4.1.18
   branching glycogen -> Glycogen  (cytoplasm)
   Genes: XNR_RS03605 or XNR_RS06855 or XNR_RS03605 or XNR_RS06855